One subsystem of KBase model GCF_000255135.1, a genome-scale metabolic model of Marinitoga piezophila KA3: 5 reactions and 3 genes.
The model file names no subsystems; reactions are grouped by the subsystem or pathway that their identifiers have in BiGG, VMH, KEGG or MetaCyc, so a group may be only a fragment of its pathway.

1. 2C-methyl-D-erythritol 2,4 cyclodiphosphate dehydratase
   NADH + H+ + 2-C-methyl-D-erythritol2-4-cyclodiphosphate → H2O + NAD + 1-Hydroxy-2-methyl-2-butenyl 4-diphosphate  (cytosol)
   Genes: MARPI_RS04670

2. thiazole phosphate synthesis
   ATP + L-Tyrosine + L-Cysteine + 1-deoxy-D-xylulose5-phosphate → H2O + CO2 + PPi + AMP + L-Alanine + 2 H+ + 4-Methyl-5--2-phosphoethyl-thiazole + 4-Hydroxy-benzylalcohol  (cytosol)
   Genes: MARPI_RS04370 and MARPI_RS08495

3. S-adenosylmethione:2-demethylmenaquinone methyltransferase
   S-Adenosyl-L-methionine + 2-Demethylmenaquinone 8 → S-Adenosyl-homocysteine + H+ + Menaquinone 8  (cytosol)

4. 4-amino-2-methyl-5-phosphomethylpyrimidine synthetase
   H2O + NAD + AIR → NADH + 2 Formate + 4 H+ + 4-Amino-5-phosphomethyl-2-methylpyrimidine  (cytosol)

5. protoporphyrinogen oxidase (anaerobic), EC 1.3.3.4
   3 Fumarate + ProtoporphyrinogenIX → 3 Succinate + Protoporphyrin  (cytosol)

Subsystem: Cofactor and Prosthetic Group Biosynthesis